KEGG-3 (Salb-GEM): Pentose and glucuronate interconversions
Organism: Streptomyces albus J1074
31 reactions and 62 genes.

- H2O + NADP+ + 2,5-Dioxopentanoate ⇌ NADPH + 2-Oxoglutarate + H+ in the system. 2,5-dioxopentanoate:NADP+ 5-oxidoreductase (EC 1.2.1.3, 1.2.1.26), encoded by WP_003948365.1 or WP_003951158.1 or WP_008410350.1 or WP_008409424.1 or WP_008410488.1 or WP_003951987.1 or WP_003948136.1 or WP_015506714.1 or WP_015508065.1. Included by getKEGGModelFromOrganism (using HMMs)
- UTP + D-Glucose 1-phosphate ⇌ Diphosphate + UDP-glucose in the system. UTP:alpha-D-glucose-1-phosphate uridylyltransferase (EC 2.7.7.9, 2.7.7.64), encoded by WP_003950226.1. Included by getKEGGModelFromOrganism (using HMMs)
- H2O + 2 NAD+ + UDP-glucose ⇌ 2 NADH + 2 H+ + UDP-glucuronate in the system. UDP-glucose:NAD+ 6-oxidoreductase (EC 1.1.1.22), encoded by WP_003950401.1. Included by getKEGGModelFromOrganism (using HMMs)
- NADP+ + Xylitol ⇌ NADPH + H+ + D-Xylose in the system. xylitol:NADP+ oxidoreductase (EC 1.1.1.21, 1.1.1.307), encoded by WP_044474758.1 or WP_049978434.1 or WP_003951739.1. Included by getKEGGModelFromOrganism (using HMMs)
- NAD+ + D-Xylose → NADH + H+ + D-Xylonolactone in the system. D-xylose:NAD+ 1-oxidoreductase (EC 1.1.1.121, 1.1.1.175), encoded by WP_003947772.1 or WP_003947246.1 or WP_003951438.1 or WP_015506940.1 or WP_003947165.1 or WP_003951344.1 or WP_003948181.1 or WP_003948717.1 or WP_003947377.1 or WP_003946894.1 or WP_003949132.1 or WP_003951752.1 or WP_015506942.1 or WP_003947886.1 or WP_015506850.1 or WP_003951992.1 or WP_003950303.1 or WP_003946506.1 or WP_078485244.1. Included by getKEGGModelFromOrganism (using HMMs)
- NADP+ + D-Xylose → NADPH + H+ + D-Xylonolactone in the system. D-xylose:NADP+ 1-oxidoreductase (EC 1.1.1.179), encoded by WP_003947772.1. Included by getKEGGModelFromOrganism (using HMMs)
- D-Xylose ⇌ D-Xylulose in the system. D-xylose aldose-ketose-isomerase (EC 5.3.1.5), encoded by WP_003952153.1. Included by getKEGGModelFromOrganism (using HMMs)
- ATP + D-Xylulose ⇌ ADP + D-Xylulose 5-phosphate in the system. ATP:D-xylulose 5-phosphotransferase (EC 2.7.1.17), encoded by WP_015506727.1 or WP_015507927.1. Included by getKEGGModelFromOrganism (using HMMs)
- D-Ribulose 5-phosphate ⇌ D-Xylulose 5-phosphate in the system. D-Ribulose-5-phosphate 3-epimerase (EC 5.1.3.1), encoded by WP_003947007.1. Included by getKEGGModelFromOrganism (using HMMs)
- L-Ribulose 5-phosphate ⇌ D-Xylulose 5-phosphate in the system. L-ribulose-5-phosphate 4-epimerase (EC 5.1.3.4), encoded by WP_003949062.1. Included by getKEGGModelFromOrganism (using HMMs)
- NAD+ + Xylitol ⇌ NADH + H+ + D-Xylulose in the system. xylitol:NAD+ 2-oxidoreductase (D-xylulose-forming) (EC 1.1.1.9, 1.1.1.14), encoded by WP_003951372.1. Included by getKEGGModelFromOrganism (using HMMs)
- NADP+ + D-Arabitol ⇌ NADPH + H+ + D-Xylulose in the system. D-arabinitol:NADP+ oxidoreductase (EC 1.1.1.287), encoded by WP_003951372.1. Included by getKEGGModelFromOrganism (using HMMs)
- Oxygen + Xylitol ⇌ Hydrogen peroxide + D-Xylose in the system. xylitol:oxygen oxidoreductase (EC 1.1.3.41), encoded by WP_003951331.1. Included by getKEGGModelFromOrganism (using HMMs)
- NAD+ + Xylitol ⇌ NADH + H+ + D-Xylose in the system. xylitol:NAD+ oxidoreductase (EC 1.1.1.307), encoded by WP_044474758.1 or WP_049978434.1 or WP_003951739.1. Included by getKEGGModelFromOrganism (using HMMs)
- NADP+ + L-Gulonate ⇌ NADPH + H+ + D-Glucuronate in the system. L-gulonate:NADP+ 6-oxidoreductase (EC 1.1.1.2, 1.1.1.19), encoded by WP_044474758.1 or WP_049978434.1 or WP_003951739.1 or WP_003946763.1. Included by getKEGGModelFromOrganism (using HMMs)
- NADP+ + D-Ribitol 5-phosphate ⇌ NADPH + H+ + D-Ribulose 5-phosphate in the system. D-Ribitol-5-phosphate:NADP+ 2-oxidoreductase (EC 1.1.1.137, 1.1.1.405), encoded by WP_003949796.1. Included by getKEGGModelFromOrganism (using HMMs)
- ATP + D-Ribulose ⇌ ADP + D-Ribulose 5-phosphate in the system. ATP:D-ribulose 5-phosphotransferase (EC 2.7.1.16, 2.7.1.47), encoded by WP_003949060.1. Included by getKEGGModelFromOrganism (using HMMs)
- NAD+ + L-Arabitol ⇌ NADH + H+ + L-Arabinose in the system. L-Arabitol:NAD+ 1-oxidoreductase (EC 1.1.1.21), encoded by WP_044474758.1 or WP_049978434.1 or WP_003951739.1. Included by getKEGGModelFromOrganism (using HMMs)
- NADP+ + L-Arabitol ⇌ NADPH + H+ + L-Arabinose in the system. L-Arabitol:NADP+ 1-oxidoreductase (EC 1.1.1.21), encoded by WP_044474758.1 or WP_049978434.1 or WP_003951739.1. Included by getKEGGModelFromOrganism (using HMMs)
- L-Arabinose ⇌ L-Ribulose in the system. L-Arabinose aldose-ketose-isomerase (EC 5.3.1.4), encoded by WP_003949061.1. Included by getKEGGModelFromOrganism (using HMMs)
- ATP + L-Ribulose ⇌ ADP + L-Ribulose 5-phosphate in the system. ATP:L-ribulose 5-phosphotransferase (EC 2.7.1.16), encoded by WP_003949060.1. Included by getKEGGModelFromOrganism (using HMMs)
- NAD+ + Ribitol ⇌ NADH + H+ + D-Ribulose in the system. Ribitol:NAD+ 2-oxidoreductase (EC 1.1.1.56), encoded by WP_003947246.1 or WP_003951438.1 or WP_015506940.1 or WP_003947165.1 or WP_003951344.1 or WP_003948181.1 or WP_003948717.1 or WP_015507521.1 or WP_003946894.1 or WP_003949132.1 or WP_003949505.1 or WP_003950245.1 or WP_003950303.1 or WP_003948818.1 or WP_008410668.1 or WP_078485244.1 or WP_003948422.1. Included by getKEGGModelFromOrganism (using HMMs)
- NADP+ + D-Arabitol ⇌ NADPH + H+ + D-Ribulose in the system. D-arabinitol:NADP+ oxidoreductase (EC 1.1.1.287), encoded by WP_003951372.1. Included by getKEGGModelFromOrganism (using HMMs)
- NADP+ + Xylitol ⇌ NADPH + H+ + L-Xylulose in the system. Xylitol:NADP+ 4-oxidoreductase (L-xylulose-forming) (EC 1.1.1.10), encoded by WP_003952293.1 or WP_003951752.1. Included by getKEGGModelFromOrganism (using HMMs)
- D-Xylonate ⇌ H2O + 2-Dehydro-3-deoxy-D-xylonate in the system. D-Xylonate hydro-lyase (EC 4.2.1.82), encoded by WP_003948865.1. Included by getKEGGModelFromOrganism (using HMMs)
- 2-Dehydro-3-deoxy-D-xylonate ⇌ Pyruvate + Glycolaldehyde in the system. 2-dehydro-3-deoxy-D-pentonate glycolaldehyde-lyase (pyruvate-forming) (EC 4.1.2.28), encoded by WP_008410177.1. Included by getKEGGModelFromOrganism (using HMMs)
- CTP + D-Ribitol 5-phosphate ⇌ Diphosphate + CDP-ribitol in the system. CTP:D-ribitol-5-phosphate cytidylyltransferase (EC 2.7.7.40), encoded by WP_003949796.1. Included by getKEGGModelFromOrganism (using HMMs)
- D-Mannonate ⇌ H2O + 2-Dehydro-3-deoxy-D-gluconate in the system. D-mannonate hydro-lyase (EC 4.2.1.8), encoded by WP_003946671.1. Included by getKEGGModelFromOrganism (using HMMs)
- NAD+ + 2-Dehydro-3-deoxy-D-gluconate ⇌ NADH + H+ + (4S)-4,6-Dihydroxy-2,5-dioxohexanoate in the system. 2-Dehydro-3-deoxy-D-gluconate:NAD+ 5-oxidoreductase (EC 1.1.1.125, 1.1.1.127), encoded by WP_003952293.1 or WP_003947246.1 or WP_003951438.1 or WP_015506940.1 or WP_003947165.1 or WP_003951344.1 or WP_003948181.1 or WP_003948717.1 or WP_003947377.1 or WP_003946894.1 or WP_003949132.1 or WP_003951752.1 or WP_015506942.1 or WP_003947886.1 or WP_003947914.1 or WP_003950303.1 or WP_003946506.1 or WP_003946893.1. Included by getKEGGModelFromOrganism (using HMMs)
- NAD+ + L-Gulonate ⇌ NADH + H+ + D-Fructuronate in the system. L-gulonate:NAD+ 5-oxidoreductase (EC 1.1.1.380), encoded by WP_003951372.1. Included by getKEGGModelFromOrganism (using HMMs)
- H2O + NAD+ + 2,5-Dioxopentanoate → NADH + 2-Oxoglutarate + H+ in the system. 2,5-dioxopentanoate:NAD+ 5-oxidoreductase (EC 1.2.1.-), encoded by WP_003948365.1 or WP_003951158.1 or WP_008410350.1 or WP_008409424.1 or WP_008410488.1 or WP_003951987.1 or WP_003948551.1 or WP_003948955.1 or WP_003947713.1 or WP_003952048.1 or WP_003950856.1 or WP_003948136.1 or WP_003951171.1 or WP_015506714.1. Included by getKEGGModelFromOrganism (using HMMs)